C20 prostanoid biosynthesis in Phenylobacterium zucineum
Subsystem of Phenylobacterium-zucineum (paromita98/RECONSTRUCTION-OF-GENOME-SCALE-METABOLIC-MODEL), a genome-scale metabolic model of Phenylobacterium zucineum. It holds 4 reactions and 2 genes.

1. (5Z,13E)-(15S)-9alpha,11alpha,15-trihydroxyprosta-5,13-dienoate:NADP+ 11-oxidoreductase (rxn01942_c0), EC 1.1.1.188
   NADP + PGF2a <=> H+ + NADPH + Prostaglandin D2  (cytosol)
   Genes: NC_011144_1_979092_980087

2. 11-epi-Prostaglandin F2alpha:NADP+ 11-oxidoreductase (rxn11966_c0), EC 1.1.1.188
   NADP + 11-epi-PGF2a <=> H+ + NADPH + Prostaglandin D2  (cytosol)
   Genes: NC_011144_1_979092_980087

3. (5Z)-(15S)-11alpha-hydroxy-9,15-dioxoprostanoate:NAD+ delta13-oxidoreductase (rxn03133_c0), EC 1.3.1.48
   H+ + NADH + (5Z,13E)-11alpha-Hydroxy-9,15-dioxoprost-13-enoate => NAD + (5Z)-(15S)-11alpha-Hydroxy-9,15-dioxoprostanoate  (cytosol)
   Genes: NC_011144_1_1829972_1828977

4. (5Z)-(15S)-11alpha-hydroxy-9,15-dioxoprostanoate:NADP+ delta13-oxidoreductase (rxn03134_c0), EC 1.3.1.48
   H+ + NADPH + (5Z,13E)-11alpha-Hydroxy-9,15-dioxoprost-13-enoate => NADP + (5Z)-(15S)-11alpha-Hydroxy-9,15-dioxoprostanoate  (cytosol)
   Genes: NC_011144_1_1829972_1828977

Genes: NC_011144_1_979092_980087, NC_011144_1_1829972_1828977